Transport, Outer Membrane Porin in Streptococcus pneumoniae D39
Subsystem of Streptococcus pneumoniae D39 Genome-Scale Metabolic Model (khoa-yelo/StrPne), a genome-scale metabolic model of Streptococcus pneumoniae D39. It holds 11 reactions.
The model file names no subsystems; reactions are grouped by the subsystem or pathway that their identifiers have in BiGG, VMH, KEGG or MetaCyc, so a group may be only a fragment of its pathway.

1. h2s transport via diffusion (H2Stex)
   Hydrogen sulfide [extracellular space] <=> Hydrogen sulfide [cytosol]

2. D-Malate transport via diffusion (MALDtex)
   mal-L [extracellular space] <=> L-Malate [cytosol]

3. citrate transport via diffusion (CITtex)
   Citrate [extracellular space] <=> Citrate [cytosol]

4. lipoate transport via diffusion (LIPOtex)
   Lipoate [extracellular space] <=> Lipoate [cytosol]

5. pyridoxine transport via diffusion (extracellular) (PYDXNtex)
   Pyridoxine [extracellular space] <=> Pyridoxine [cytosol]

6. pyruvate transport via diffusion (PYRtex)
   Pyruvate [extracellular space] <=> Pyruvate [cytosol]

7. Acetate transport via diffusion (ACtex)
   Acetate [extracellular space] <=> Acetate [cytosol]

8. adenine transport via diffusion (ADEtex)
   Adenine [extracellular space] <=> Adenine [cytosol]

9. inositol transport via diffusion (INSTtex)
   myo-Inositol [extracellular space] <=> myo-Inositol [cytosol]

10. nitrate transport via diffusion (NO3tex)
   Nitrate [extracellular space] <=> Nitrate [cytosol]

11. sodium transport via diffusion (NAtex)
   na [extracellular space] <=> na [cytosol]